Butanoate metabolism in Lactobacillus helveticus H10
Subsystem of Lactobacillus helveticus H10 (Tjmoutinho/Lactobacillus), a genome-scale metabolic model of Lactobacillus helveticus H10. It holds 3 reactions and 2 genes.
The model file names no subsystems; reactions are grouped by the subsystem or pathway that their identifiers have in BiGG, VMH, KEGG or MetaCyc, so a group may be only a fragment of its pathway.

reaction | equation | compartment | EC | gene rule | PMID
rxn02112_c: (R,R)-Butane-2,3-diol:NAD+ oxidoreductase | NAD + BDOH ⇌ NADH + H+ + ACTN | cytosol | 1.1.1.4 | 767462_._3_._peg_._2135 | -
rxn02115_c: (R)-Acetoin racemase | ACTN ⇌ (S)-Acetoin | cytosol | 5.1.2.4 | 767462_._3_._peg_._857 | -
rxn01685_c: Acetoin:NAD+ oxidoreductase | NAD + ACTN ⇌ NADH + H+ + DTYL | cytosol | 1.1.1.-, 1.1.1.304, 1.1.1.5 | 767462_._3_._peg_._2135 | -